Path2Models BMID000000140243: Nicotinate and nicotinamide metabolism
Organism: Legionella longbeachae serogroup 1 (strain NSW150)
21 reactions and 32 genes.
The model assigns no subsystems; reactions are grouped by the KEGG pathway of their KEGG reaction, so a group may be only a fragment of its pathway. Arrows are two-way because the pipeline did not curate directions.

- H(+) + hydrogen peroxide + Iminoaspartate <=> dioxygen + L-aspartate(1-) in the intracellular. L-aspartate:oxygen oxidoreductase (EC 1.4.3.16), encoded by nadB or MetaCyc_GJAR_2197_MONOMER.
- H(+) + H(+) + Iminoaspartate + NADPH <=> L-aspartate(1-) + NADP(+) in the intracellular. L-aspartate:NADP+ oxidoreductase (deaminating) (EC 1.4.1.21), encoded by nadB.
- H(+) + H(+) + NADH(2-) + Iminoaspartate <=> L-aspartate(1-) + NAD(+) in the intracellular. L-aspartate:NAD+ oxidoreductase (deaminating) (EC 1.4.1.21), encoded by nadB.
- H2O + ATP + deamido-NAD(2-) + L-glutamine zwitterion <=> H(+) + diphosphate(3-) + AMP + NAD(+) + L-glutamate in the intracellular. Deamido-NAD+:L-glutamine amido-ligase (AMP-forming) (EC 6.3.1.5, 6.3.5.1), encoded by LLO_RS04285 or MetaCyc_GJAR_888_MONOMER.
- H2O + NAD(+) <=> 2 H(+) + AMP + beta-nicotinamide D-ribonucleotide in the intracellular. NAD+ phosphohydrolase (EC 3.6.1.22, 3.6.1.9, 6.5.1.2), encoded by nudC or MetaCyc_GJAR_3268_MONOMER.
- H(+) + ATP + beta-nicotinamide D-ribonucleotide <=> diphosphate(3-) + NAD(+) in the intracellular. ATP:nicotinamide-nucleotide adenylyltransferase (EC 2.7.7.1, 2.7.7.18), encoded by nadD.
- H(+) + NADP(+) + ADP <=> ATP + NAD(+) in the intracellular. ATP:NAD+ 2'-phosphotransferase (EC 2.7.1.23), encoded by LLO_RS01280 or LLO_RS12540 or LLO_RS12545 or LLO_RS12550 or MetaCyc_GJAR_260_MONOMER.
- NADPH + NAD(+) <=> NADH(2-) + NADP(+) in the intracellular. NADPH:NAD+ oxidoreductase (EC 1.6.1.1, 1.6.1.2), encoded by LLO_RS12540 or LLO_RS12545 or LLO_RS12550 or LLO_RS01280 or MetaCyc_GJAR_2657_MONOMER or MetaCyc_GJAR_2658_MONOMER or MetaCyc_GJAR_2659_MONOMER or MetaCyc_GJAR_3436_MONOMER.
- H2O + NADP(+) <=> NAD(+) + phosphate in the intracellular. NADP+ 2'-phosphohydrolase (EC 3.1.3.-), no gene assigned.
- H(+) + diphosphate(3-) + AMP + NAD(+) <=> NH4(+) + ATP + deamido-NAD(2-) in the intracellular. deamido-NAD+:ammonia ligase (AMP-forming) (EC 6.3.1.5, 6.3.5.1), encoded by LLO_RS04285 or MetaCyc_GJAR_1474_MONOMER.
- H2O + deamido-NAD(2-) <=> 2 H(+) + AMP + nicotinate beta-D-ribonucleotide in the intracellular. Deamino-NAD+ nucleotidohydrolase (EC 3.6.1.22, 3.6.1.9), encoded by nudC.
- 2 H(+) + 5-phosphoribosyl diphosphate + quinolinate(2-) <=> diphosphate(3-) + CO(2) + nicotinate beta-D-ribonucleotide in the intracellular. Nicotinate-nucleotide:pyrophosphate phosphoribosyltransferase (carboxylating) (EC 2.4.2.19), encoded by nadC or MetaCyc_GJAR_2193_MONOMER.
- nicotinate beta-D-ribonucleotide + H2O <=> beta-D-ribosylnicotinate + phosphate in the intracellular. Nicotinate D-ribonucleotide phosphohydrolase (EC 3.1.3.5), encoded by surE.
- H(+) + nicotinate beta-D-ribonucleotide + ATP <=> diphosphate(3-) + deamido-NAD(2-) in the intracellular. ATP:nicotinamide-nucleotide adenylyltransferase (EC 2.7.7.1, 2.7.7.18), encoded by nadD or MetaCyc_GJAR_2511_MONOMER.
- H(+) + nicotinate + 5-phosphoribosyl diphosphate <=> diphosphate(3-) + nicotinate beta-D-ribonucleotide in the intracellular. Nicotinate D-ribonucleotide:diphosphate phosphoribosyltransferase (EC 2.4.2.11), encoded by LLO_RS04035 or MetaCyc_GJAR_837_MONOMER.
- H2O + beta-nicotinamide D-ribonucleotide <=> NH4(+) + nicotinate beta-D-ribonucleotide in the intracellular. Nicotinamide-D-ribonucleotide amidohydrolase (EC 3.5.1.42), encoded by MetaCyc_GJAR_1194_MONOMER.
- H2O + nicotinamide <=> NH4(+) + nicotinate in the intracellular. Nicotinamide amidohydrolase (EC 3.5.1.19), encoded by pncA or MetaCyc_GJAR_7_MONOMER or MetaCyc_GJAR_836_MONOMER or MetaCyc_GJAR_1787_MONOMER or MetaCyc_GJAR_3337_MONOMER.
- H2O + NAD(+) <=> H(+) + nicotinamide + ADP-D-ribose in the intracellular. NAD nucleosidase, mitochondrial (EC 3.2.2.5, 3.2.2.6, 3.5.1.-), no gene assigned.
- H2O + beta-nicotinamide D-ribonucleotide <=> H(+) + nicotinamide + D-ribose 5-phosphate in the intracellular. Nicotinamide D-ribonucleotide phosphoribohydrolase (EC 3.2.2.14), no gene assigned.
- H2O + beta-nicotinamide D-ribonucleotide <=> beta-nicotinamide D-riboside + phosphate in the intracellular. Nicotinamide ribonucleotide phosphohydrolase (EC 3.1.3.5), encoded by surE or MetaCyc_GJAR_3567_MONOMER.
- Iminoaspartate + glycerone phosphate <=> 2 H2O + quinolinate(2-) + phosphate in the intracellular. glycerone phosphate:iminosuccinate alkyltransferase (cyclizing) (EC 2.5.1.72), encoded by nadA or MetaCyc_GJAR_2198_MONOMER.

Genes: nudC, nadB, MetaCyc_GJAR_2197_MONOMER, nadA, MetaCyc_GJAR_2198_MONOMER, nadC, MetaCyc_GJAR_2193_MONOMER, surE, nadD, MetaCyc_GJAR_2511_MONOMER, LLO_RS04285, MetaCyc_GJAR_888_MONOMER, LLO_RS04035, MetaCyc_GJAR_837_MONOMER, pncA, MetaCyc_GJAR_7_MONOMER, MetaCyc_GJAR_836_MONOMER, MetaCyc_GJAR_1787_MONOMER, MetaCyc_GJAR_3337_MONOMER, MetaCyc_GJAR_3268_MONOMER, MetaCyc_GJAR_3567_MONOMER, LLO_RS01280, LLO_RS12540, LLO_RS12545, LLO_RS12550, MetaCyc_GJAR_260_MONOMER, MetaCyc_GJAR_2657_MONOMER, MetaCyc_GJAR_2658_MONOMER, MetaCyc_GJAR_2659_MONOMER, MetaCyc_GJAR_3436_MONOMER, MetaCyc_GJAR_1474_MONOMER, MetaCyc_GJAR_1194_MONOMER